Organism: Mus musculus
Category: Metabolic

## Description
A triglyceride (TG, triacylglycerol, TAG, or triacylglyceride) is an ester derived from glycerol and three fatty acids. Triglycerides are the main constituents of body fat in humans and other animals, as well as vegetable fat. They are also present in the blood to enable the bidirectional transference of adipose fat and blood glucose from the liver, and are a major component of human skin oils (Wikipedia). De novo biosynthesis of triglycerides is also known as the phosphatidic acid pathway, and it is mainly associated with the liver and adipose tissue. All membrane-localized enzymes are coloured dark green in the image. First, dihydroxyacetone phosphate (or glycerone phosphate) from glycolysis is used by the cytosolic enzyme glycerol-3-phosphate dehydrogenase [NAD(+)] to synthesize sn-glycerol 3-phosphate. Second, the mitochondrial outer membrane enzyme glycerol-3-phosphate acyltransferase esterifies an acyl-group to the sn-1 position of sn-glycerol 3-phosphate to form 1-acyl-sn-glycerol 3-phosphate (lysophosphatidic acid or LPA). The next three steps are localized to the endoplasmic reticulum membrane. The enzyme 1-acyl-sn-glycerol-3-phosphate acyltransferase converts LPA into phosphatidic acid (1,2-diacyl-sn-glycerol 3-phosphate) by esterifying an acyl-group to the sn-2 position of the glycerol backbone. Next, magnesium-dependent phosphatidate phosphatase catalyzes the conversion of phosphatidic acid into diacylglycerol. Last, the enzyme diacylglycerol O-acyltransferase synthesizes triacylglycerol from diacylglycerol and a fatty acyl-CoA.

## Proteins
Diacylglycerol O-acyltransferase 1 (Dgat1, Q9Z2A7); Glycerol-3-phosphate acyltransferase 1, mitochondrial (Gpam, Q61586); Phosphatidate phosphatase LPIN1 (Lpin1, Q91ZP3); 1-acyl-sn-glycerol-3-phosphate acyltransferase beta (Agpat2, Q8K3K7); Glycerol-3-phosphate dehydrogenase [NAD(+)], cytoplasmic (Gpd1, P13707)

## Metabolites
Anteisoheneicosanoyl-CoA; Coenzyme A; DG(20:0/a-21:0/0:0); Dihydroxyacetone phosphate; Eicosanoyl-CoA; Glycerol 3-phosphate; Hydrogen Ion; Isododecanoyl-CoA; LPA(20:0/0:0); NAD; NADH; PA(20:0/a-21:0); Phosphate; TG(20:0/a-21:0/i-12:0); Water

## Reactions and transport
1. NADH + Dihydroxyacetone phosphate + Hydrogen Ion => NAD + Glycerol 3-phosphate; catalyst: Glycerol-3-phosphate dehydrogenase [NAD(+)], cytoplasmic (Gpd1)
2. Eicosanoyl-CoA + Glycerol 3-phosphate => Coenzyme A + LPA(20:0/0:0); catalyst: Glycerol-3-phosphate acyltransferase 1, mitochondrial (Gpam)
3. Transport: LPA(20:0/0:0) [Mitochondrial Outer Membrane] => LPA(20:0/0:0) [Endoplasmic Reticulum Membrane]
4. LPA(20:0/0:0) + Anteisoheneicosanoyl-CoA => Coenzyme A + PA(20:0/a-21:0); catalyst: 1-acyl-sn-glycerol-3-phosphate acyltransferase beta (Agpat2)
5. Water + PA(20:0/a-21:0) => DG(20:0/a-21:0/0:0) + Phosphate; catalyst: Phosphatidate phosphatase LPIN1 (Lpin1)
6. Isododecanoyl-CoA + DG(20:0/a-21:0/0:0) => Coenzyme A + TG(20:0/a-21:0/i-12:0); catalyst: Diacylglycerol O-acyltransferase 1 (Dgat1)

## Linked pathways
Glycolysis via Dihydroxyacetone phosphate

Pathway: De Novo Triacylglycerol Biosynthesis TG(20:0/a-21:0/i-12:0) (SMP0102022, PW103062)